One subsystem of AGORA2 Streptococcus agalactiae FSL S3 277, a genome-scale metabolic model of Streptococcus agalactiae FSL S3 277, version 2.01: 4 reactions and 9 genes.

1. CDP-3,6-dideoxy-D-glucose 2-epimerase
   CDP-3,6-dideoxy-D-glucose <-> CDP-3,6-dideoxy-D-mannose  (cytosol)
   Genes: SAG0021_RS115205 or neuC

2. Glucose-1-Phosphate Thymidylyltransferase, EC 2.7.7.24
   dTTP + D-Glucose 1-phosphate + H+ -> dTDP-glucose(2-) + Diphosphate  (cytosol)
   Genes: SAG0021_RS0112275 or rfbA

3. DTDPglucose 4, 6-Dehydratase, EC 4.2.1.46
   dTDP-glucose(2-) -> dTDP-4-dehydro-6-deoxy-alpha-D-glucose(2-) + H2O  (cytosol)
   Genes: SAG0021_RS116250 or WP_000134275.1 or SAG0021_RS112750

4. ATP:D-ribose-5-phosphate 1-phosphotransferase
   ATP + alpha-D-Ribose 5-phosphate <-> ADP + H+ + D-Ribose 1,5-bisphosphate  (cytosol)
   Genes: SAG0021_RS120580 or QOR44_RS05390

Subsystem: Nucleotide sugar metabolism